One subsystem of Gut microbiome atlas model msp_0884, a genome-scale metabolic model of Veillonella atypica (metagenomic species pangenome msp_0884): 13 reactions.
The model file names no subsystems; reactions are grouped by the subsystem or pathway that their identifiers have in BiGG, VMH, KEGG or MetaCyc, so a group may be only a fragment of its pathway.

1. Glycerol:NAD+ oxidoreductase, EC 1.1.1.1, 1.1.1.2, 1.1.1.21, 1.1.1.72
   NADH + H+ + D-Glyceraldehyde → NAD + Glycerol  (cytosol)

2. ATP:glycerol 3-phosphotransferase, EC 2.7.1.30
   ATP + Glycerol → ADP + Glycerol-3-phosphate  (cytosol)

3. acyl-CoA:sn-glycerol-3-phosphate 1-O-acyltransferase, EC 2.3.1.15
   Glycerol-3-phosphate + Acyl-CoA → CoA + 1-Acyl-sn-glycerol 3-phosphate  (cytosol)

4. 1-acylglycerol-3-phosphate O-acyltransferase, EC 2.3.1.51
   1-Acyl-sn-glycerol 3-phosphate + Acyl-CoA → CoA + 1,2-diacyl-sn-glycerol 3-phosphate  (cytosol)

5. Glycerol:NADP+ oxidoreductase, EC 1.1.1.1, 1.1.1.2, 1.1.1.21, 1.1.1.72
   NADPH + H+ + D-Glyceraldehyde → NADP + Glycerol  (cytosol)

6. D-Glyceraldehyde:NAD+ oxidoreductase, EC 1.2.1.3
   H2O + NAD + D-Glyceraldehyde → NADH + 2 H+ + Glycerate  (cytosol)

7. propane-1,3-diol:NAD+ 1-oxidoreductase, EC 1.1.1.202
   NADH + H+ + 3-Hydroxypropanal → NAD + 1,3-Propanediol  (cytosol)

8. Glycerol-ester acylhydrolase, EC 3.1.1.23, 3.1.1.79
   H2O + Glyceride → Carboxylic acid + H+ + Glycerol  (cytosol)

9. ATP:1,2-diacylglycerol 3-phosphotransferase, EC 2.7.1.107
   ATP + 1,2-Diacyl-sn-glycerol → ADP + 1,2-diacyl-sn-glycerol 3-phosphate  (cytosol)

10. 1,2-Diacyl-sn-glycerol acylhydrolase, EC 3.1.1.3, 3.1.1.79
   H2O + 1,2-Diacyl-sn-glycerol → Carboxylic acid + H+ + Glyceride  (cytosol)

11. UDPglucose:1,2-diacylglycerol 3-D-glucosyltransferase, EC 2.4.1.157
   UDP-glucose + 1,2-Diacyl-sn-glycerol ⇌ UDP + Glcbeta1->3acyl2Gro  (cytosol)

12. Diglucosyl diacylglycerol synthase, EC 2.4.1.-
   UDP-glucose + Glcbeta1->3acyl2Gro ⇌ UDP + Diglucosyl-diacylglycerol  (cytosol)

13. Phosphatidylglycerol:membrane-derived-oligosaccharide-D-glucose, EC 2.7.8.20
   Phosphatidylglycerol + Diglucosyl-diacylglycerol ⇌ 1,2-Diacyl-sn-glycerol + Glycerophosphoglycoglycerolipid  (cytosol)

Subsystem: Glycerolipid metabolism